AGORA2 Streptococcus agalactiae MRI Z1 206: NAD metabolism
Organism: Streptococcus agalactiae MRI Z1 206
14 reactions and 16 genes.

1. NAD Kinase (NADK), EC 2.7.1.23
   ATP + Nicotinamide adenine dinucleotide → ADP + proton + Nicotinamide adenine dinucleotide phosphate  (cytosol)
   Genes: SAG0119_RS0109645

2. NAD kinase (dTTP) (NADK2), EC 2.7.1.23
   dTTP + Nicotinamide adenine dinucleotide → dTDP + proton + Nicotinamide adenine dinucleotide phosphate  (cytosol)
   Genes: SAG0119_RS0109645

3. nicotinamide-nucleotide adenylyltransferase (NMNAT), EC 2.7.7.1, 2.7.7.18
   ATP + proton + NMN → Nicotinamide adenine dinucleotide + Diphosphate  (cytosol)
   Genes: SAG0119_RS0104440

4. NMN phosphatase (NMNPH), EC 3.1.3.2
   ADP + proton + NMN → ATP + N-Ribosylnicotinamide  (cytosol)
   Genes: SAG0119_RS0110075

5. Purine-Nucleoside Phosphorylase (PNP), EC 2.4.2.-, 2.4.2.1
   hydrogenphosphate + N-Ribosylnicotinamide ⇌ proton + Nicotinamide + alpha-D-Ribose 1-phosphate  (cytosol)
   Genes: (SAG0119_RS0101365 or SAG0119_RS0101355) or SAG0119_RS0101365 or (WP_000173383.1 or deoD)

6. nicotinamidase (NNAM), EC 3.5.1.19
   Water + Nicotinamide → Nicotinate + Ammonium  (cytosol)
   Genes: SAG0119_RS0104500

7. NAPRTase (NAPRT), EC 2.4.2.11
   proton + Nicotinate + 5-Phospho-alpha-D-ribose 1-diphosphate → Nicotinate D-ribonucleotide + Diphosphate  (cytosol)
   Genes: SAG0119_RS0109005 or QOR44_RS01680

8. Nicotinate-Nucleotide Adenylyltransferase (NNATr), EC 2.7.7.1, 2.7.7.18
   ATP + proton + Nicotinate D-ribonucleotide → Deamino-NAD+ + Diphosphate  (cytosol)
   Genes: 1154843.3.883_4.peg

9. NAD synthase (nh3) (NADS1), EC 6.3.1.5, 6.3.5.1
   ATP + Deamino-NAD+ + Ammonium → AMP + proton + Nicotinamide adenine dinucleotide + Diphosphate  (cytosol)
   Genes: 1154843.3.1784.peg

10. NAD Synthase (Glutamine-Hydrolysing) (NADS2), EC 6.3.5.1
   ATP + Deamino-NAD+ + L-glutamine + Water → AMP + L-glutamate + proton + Nicotinamide adenine dinucleotide + Diphosphate  (cytosol)
   Genes: WP_001042263.1

11. Nicotinate-nucleotide dimethylbenzimidazole phosphoribosyltransferase (NNDMBRT), EC 2.4.2.21
   5,6-Dimethylbenzimidazole + Nicotinate D-ribonucleotide → N1-(5-Phospho-alpha-D-ribosyl)-5,6-dimethylbenzimidazole + proton + Nicotinate  (cytosol)

12. nucleotide phosphatase (NP1_r), EC 2.4.2.1
   proton + Nicotinate + alpha-D-Ribose 1-phosphate ⇌ Nicotinate D-ribonucleoside + hydrogenphosphate  (cytosol)
   Genes: (SAG0119_RS0101365 or SAG0119_RS0101355) or (WP_000173383.1 or deoD)

13. Nicotinate D-Ribonucleotide Phosphohydrolase (NT5C), EC 3.1.3.-, 3.1.3.5
   Water + Nicotinate D-ribonucleotide → Nicotinate D-ribonucleoside + hydrogenphosphate  (cytosol)
   Genes: SAG0119_RS0107330

14. NADH peroxidase (NPR)
   Hydrogen peroxide + proton + Nicotinamide adenine dinucleotide - reduced → 2 Water + Nicotinamide adenine dinucleotide  (cytosol)
   Genes: (SAG0119_RS0109100 or SAG0119_RS0100045) or (SAG0119_RS0109100 or SAG0119_RS0100045)